One subsystem of AGORA 1.03 Mycoplasma pneumoniae 309, a genome-scale metabolic model of Mycoplasma pneumoniae 309: 102 reactions and 111 genes.

- ATP + Water -> ADP + proton + hydrogenphosphate in the cytosol. Demand for ATP, Cytosolic, no gene assigned.
- -> DNA replication in the cytosol. DNA replication, encoded by g.24310.CDS.8 and g.24310.CDS.762 and g.24310.CDS.524 and unknown genes and g.24310.CDS.26 and (g.24310.CDS.218 or g.24310.CDS.487) and (g.24310.CDS.727 or g.24310.CDS.333 or g.24310.CDS.437 or g.24310.CDS.679 or g.24310.CDS.335 or g.24310.CDS.717 or g.24310.CDS.179 or g.24310.CDS.182 or g.24310.CDS.410 or g.24310.CDS.641 or g.24310.CDS.469 or g.24310.CDS.67) and g.24310.CDS.677 and g.24310.CDS.194 and unknown gene and g.24310.CDS.302 and g.24310.CDS.718 and g.24310.CDS.570 and g.24310.CDS.604 and g.24310.CDS.562 and g.24310.CDS.152 and (g.24310.CDS.309 or g.24310.CDS.566) and g.24310.CDS.162 and unknown genes and g.24310.CDS.703 and g.24310.CDS.286.
- -> Protein biosynthesis in the cytosol. Protein biosynthesis, encoded by g.24310.CDS.482 and g.24310.CDS.514 and g.24310.CDS.353 and g.24310.CDS.220 and g.24310.CDS.734 and g.24310.CDS.674 and g.24310.CDS.464 and g.24310.CDS.285 and g.24310.CDS.137 and g.24310.CDS.344 and g.24310.CDS.248 and g.24310.CDS.476 and g.24310.CDS.752 and g.24310.CDS.414 and g.24310.CDS.11 and g.24310.CDS.455 and g.24310.CDS.235 and g.24310.CDS.489 and g.24310.CDS.416 and g.24310.CDS.169 and g.24310.CDS.611 and g.24310.CDS.265 and g.24310.CDS.107 and g.24310.CDS.292 and g.24310.CDS.279 and unknown gene and g.24310.CDS.429 and g.24310.CDS.632 and g.24310.CDS.98 and g.24310.CDS.97 and g.24310.CDS.531 and g.24310.CDS.722 and g.24310.CDS.372 and g.24310.CDS.389 and g.24310.CDS.467 and g.24310.CDS.251 and unknown gene and g.24310.CDS.373 and g.24310.CDS.186 and g.24310.CDS.369 and g.24310.CDS.646 and unknown genes and g.24310.CDS.721 and g.24310.CDS.173 and g.24310.CDS.630 and g.24310.CDS.15 and g.24310.CDS.518 and g.24310.CDS.280 and g.24310.CDS.367 and g.24310.CDS.560 and g.24310.CDS.129 and g.24310.CDS.388 and unknown gene and g.24310.CDS.267 and g.24310.CDS.442 and g.24310.CDS.111 and g.24310.CDS.440 and g.24310.CDS.361 and g.24310.CDS.262 and g.24310.CDS.578 and g.24310.CDS.606 and g.24310.CDS.174 and g.24310.CDS.435 and g.24310.CDS.448 and unknown gene and g.24310.CDS.425 and g.24310.CDS.352 and g.24310.CDS.82 and g.24310.CDS.343 and g.24310.CDS.74 and g.24310.CDS.157 and g.24310.CDS.405 and unknown gene and g.24310.CDS.291 and g.24310.CDS.6 and g.24310.CDS.243.
- -> RNA transcription in the cytosol. RNA transcription, encoded by unknown gene and g.24310.CDS.247 and g.24310.CDS.24 and unknown gene and g.24310.CDS.106 and unknown gene and g.24310.CDS.176 and g.24310.CDS.270 and g.24310.CDS.423 and g.24310.CDS.313 and g.24310.CDS.696 and g.24310.CDS.114 and g.24310.CDS.93.
Boundary reactions, cytosol, leaves the system: cardiolipin (tetraoctadecanoyl, n-C18:0); cardiolipin (14-methyl-hexadecanoyl, anteiso-C17); cardiolipin (15-methyl-hexadecanoyl, iso-C17).
Boundary reactions, extracellular space, both ways: 4-hydroxybenzoate; acetate; acetaldehyde; N-acetyl-D-glucosamine; Adenine; L-alanine; L-alanyl-L-aspartate; L-alanyl-L-glutamine; L-alanyl-L-glutamate; L-alanylglycine; L-alanyl-L-histidine; L-alanyl-L-leucine; L-alanyl-L-threonine; L-arabinose; Arbutin; L-argininium(1+); L-asparagine; L-aspartate(1-); calcium(2+); L-cysteinylglycine; cholesterol; Chloride; carbon dioxide; Co2+; Cu2+; L-cysteine; dATP; Deoxycytidine; Fe2+; Fe3+; Folate; Formate; D-Fructose; galactitol; D-Glucosamine; D-glucose; L-glutamine; L-glutamate(1-); Glycine; Glycyl-L-asparagine; Glycyl-L-aspartate; Glycerol; Gly-Cys; Glycyl-L-glutamine; Glycyl-L-glutamate; Glycylleucine; Glycyl-L-methionine; Glycylphenylalanine; Glycylproline; Glycyl-L-tyrosine; Oxidized glutathione; Guanine; proton; Water; L-histidine; L-isoleucine; potassium; (S)-lactate; L-leucine; L-lysinium(1+); Maltose; D-Mannose; L-methionine; L-methionyl-L-alanine; magnesium; Mn2+; D-Mannitol; Menaquinone 8; Nicotinate; Ammonium; O2; octadecanoate (n-C18:0); L-phenylalanine; Protoheme; hydrogenphosphate; (R)-Pantothenate; L-proline; Putrescine; Ubiquinone-8; Riboflavin; Salicin; D-glucitol; L-serine; Siroheme; sulfate; Spermidine; Sucrose; Thiamin; L-threonine; Trehalose; L-tryptophan; L-tyrosine; L-valine; Zinc.
Boundary reactions, cytosol, both ways: Produced biomass.

Genes: g.24310.CDS.8, g.24310.CDS.762, g.24310.CDS.524, g.24310.CDS.26, g.24310.CDS.218, g.24310.CDS.487, g.24310.CDS.727, g.24310.CDS.333, g.24310.CDS.437, g.24310.CDS.679, g.24310.CDS.335, g.24310.CDS.717, g.24310.CDS.179, g.24310.CDS.182, g.24310.CDS.410, g.24310.CDS.641, g.24310.CDS.469, g.24310.CDS.67, g.24310.CDS.677, g.24310.CDS.194, g.24310.CDS.302, g.24310.CDS.718, g.24310.CDS.570, g.24310.CDS.604, g.24310.CDS.562, g.24310.CDS.152, g.24310.CDS.309, g.24310.CDS.566, g.24310.CDS.162, g.24310.CDS.703, g.24310.CDS.286, g.24310.CDS.482, g.24310.CDS.514, g.24310.CDS.353, g.24310.CDS.220, g.24310.CDS.734, g.24310.CDS.674, g.24310.CDS.464, g.24310.CDS.285, g.24310.CDS.137, g.24310.CDS.344, g.24310.CDS.248, g.24310.CDS.476, g.24310.CDS.752, g.24310.CDS.414, g.24310.CDS.11, g.24310.CDS.455, g.24310.CDS.235, g.24310.CDS.489, g.24310.CDS.416, g.24310.CDS.169, g.24310.CDS.611, g.24310.CDS.265, g.24310.CDS.107, g.24310.CDS.292, g.24310.CDS.279, g.24310.CDS.429, g.24310.CDS.632, g.24310.CDS.98, g.24310.CDS.97, g.24310.CDS.531, g.24310.CDS.722, g.24310.CDS.372, g.24310.CDS.389, g.24310.CDS.467, g.24310.CDS.251, g.24310.CDS.373, g.24310.CDS.186, g.24310.CDS.369, g.24310.CDS.646, g.24310.CDS.721, g.24310.CDS.173, g.24310.CDS.630, g.24310.CDS.15, g.24310.CDS.518, g.24310.CDS.280, g.24310.CDS.367, g.24310.CDS.560, g.24310.CDS.129, g.24310.CDS.388, g.24310.CDS.267, g.24310.CDS.442, g.24310.CDS.111, g.24310.CDS.440, g.24310.CDS.361, g.24310.CDS.262, g.24310.CDS.578, g.24310.CDS.606, g.24310.CDS.174, g.24310.CDS.435, g.24310.CDS.448, g.24310.CDS.425, g.24310.CDS.352, g.24310.CDS.82, g.24310.CDS.343, g.24310.CDS.74, g.24310.CDS.157, g.24310.CDS.405, g.24310.CDS.291, g.24310.CDS.6, g.24310.CDS.243, g.24310.CDS.247, g.24310.CDS.24, g.24310.CDS.106, g.24310.CDS.176, g.24310.CDS.270, g.24310.CDS.423, g.24310.CDS.313, g.24310.CDS.696, g.24310.CDS.114, g.24310.CDS.93

Subsystem: Exchange/demand reaction